One subsystem of PlantCoreMetabolism v2.0.0 (cropsinsilico/tissue-specific-FBA-models), a genome-scale metabolic model of an organism or community that the file does not name: 7 reactions.

1. DAHPSYN-RXN:2-dehydro-3-deoxyphosphoheptonate aldolase, EC 2.5.1.54
   PHOSPHO-ENOL-PYRUVATE + ERYTHROSE-4P + H2O -> 3-DEOXY-D-ARABINO-HEPTULOSONATE-7-P + Pi  (plastid)

2. 3-DEHYDROQUINATE-SYNTHASE-RXN:NIL, EC 4.2.3.4
   3-DEOXY-D-ARABINO-HEPTULOSONATE-7-P -> 5-Dehydroquinate + Pi  (plastid)

3. 3-DEHYDROQUINATE-DEHYDRATASE-RXN:NIL, EC 4.2.1.10
   5-Dehydroquinate -> H+ + H2O + 3-DEHYDRO-SHIKIMATE  (plastid)

4. SHIKIMATE-5-DEHYDROGENASE-RXN:Shikimate 5-dehydrogenase, EC 1.1.1.25
   3-DEHYDRO-SHIKIMATE + NADPH + 2 H+ -> NADP + Shikimate  (plastid)

5. SHIKIMATE-KINASE-RXN:shikimate-kinase, EC 2.7.1.71
   0.1 aATP + Shikimate + 0.9 ATP -> SHIKIMATE-5P + 0.2 aADP + 0.8 ADP + 0.9 H+  (plastid)

6. 2.5.1.19-RXN:NIL
   PHOSPHO-ENOL-PYRUVATE + SHIKIMATE-5P -> 3-ENOLPYRUVYL-SHIKIMATE-5P + Pi  (plastid)

7. CHORISMATE-SYNTHASE-RXN:Chorismate synthase, EC 4.2.3.5
   3-ENOLPYRUVYL-SHIKIMATE-5P -> Chorismate + Pi  (plastid)

Subsystem: chorismatebiosynthesis